Taurine and hypotaurine metabolism - Mesoplasma florum L1
KEGG pathway mfl00430
Organism: Mesoplasma florum L1 (Prokaryotes > Bacteria > Mycoplasmatota > Mesoplasma)
Genes are placed on KEGG's reference pathway by orthology. The organism may not use every step.
Class: Metabolism > Metabolism of other amino acids

[Phosphate acetyltransferase-acetate kinase pathway, acetyl-CoA => acetate (module M00579, complete in this genome)]
(1) Acetyl-CoA <=> Acetyl phosphate. Acetyl-CoA + Orthophosphate <=> CoA + Acetyl phosphate (R00230, EC 2.3.1.8). Catalysed by phosphate acetyltransferase: Mfl043.
(2) Acetyl phosphate <=> Acetate. ATP + Acetate <=> ADP + Acetyl phosphate (R00315, EC 2.7.2.1). Catalysed by acetate kinase: Mfl044.

[Modules complete in this genome]
* Phosphate acetyltransferase-acetate kinase pathway, acetyl-CoA => acetate (M00579)
